agita_genomic (mishakula-group/Dechloromonas_agitata_GSM): L-proline biosynthesis III
Organism: an organism or community that the file does not name
3 reactions and 3 genes.

reaction | equation | compartment | EC | gene rule | PMID
L-Ornithine:2-oxo-acid aminotransferase | 2-Oxoglutarate-c0 + Ornithine-c0 <-> L-Glutamate-c0 + L-Glutamate5-semialdehyde-c0 | cytosol | 2.6.1.13 | NZ_KI912532_1_2079632_2080759 or NZ_KI912532_1_2560438_2559278 | -
R03314 | L-Glutamate5-semialdehyde-c0 -> H2O-c0 + H+-c0 + 3,4-Dihydro-2H-Pyrrole-2-carboxylate-c0 | cytosol | - | - | -
proline oxidase | L-Proline-c0 + Ubiquinone-8-c0 -> H+-c0 + Ubiquinol-8-c0 + 3,4-Dihydro-2H-Pyrrole-2-carboxylate-c0 | cytosol | 1.5.5.2 | NZ_KI912532_1_2922959_2919417 | -

Genes: NZ_KI912532_1_2079632_2080759, NZ_KI912532_1_2560438_2559278, NZ_KI912532_1_2922959_2919417